A KEGG organism pathway
Organism: Mycobacterium spongiae (Prokaryotes > Bacteria > Actinomycetota > Mycobacterium) (part 2 of 2)
Genes are placed on KEGG's reference pathway by orthology. The organism may not use every step.

Reaction sequence 14
4) (1R,6R)-6-Hydroxy-2-succinylcyclohexa-2,4-diene-1-carboxylate => 2-Succinylbenzoate. 2-Succinylbenzoate + H2O <=> (1R,6R)-6-Hydroxy-2-succinylcyclohexa-2,4-diene-1-carboxylate (R04031, EC 4.2.1.113). Catalysed by o-succinylbenzoate synthase: F6B93_03665.
5) 2-Succinylbenzoate => 2-Succinylbenzoyl-CoA. ATP + 2-Succinylbenzoate + CoA <=> AMP + Diphosphate + 2-Succinylbenzoyl-CoA (R04030, EC 6.2.1.26). Catalysed by o-succinylbenzoate---CoA ligase: F6B93_03615.
6) 2-Succinylbenzoyl-CoA => 1,4-Dihydroxy-2-naphthoyl-CoA. 2-Succinylbenzoyl-CoA <=> 1,4-Dihydroxy-2-naphthoyl-CoA + H2O (R07263, EC 4.1.3.36). Catalysed by naphthoate synthase: F6B93_03650.
7) 1,4-Dihydroxy-2-naphthoyl-CoA => 1,4-Dihydroxy-2-naphthoate. 1,4-Dihydroxy-2-naphthoyl-CoA + H2O <=> 1,4-Dihydroxy-2-naphthoate + CoA (R07262, EC 3.1.2.28). Catalysed by 1,4-dihydroxy-2-naphthoyl-CoA hydrolase: F6B93_11280.
8) 1,4-Dihydroxy-2-naphthoate + all-trans-Polyprenyl diphosphate => Demethylmenaquinol. all-trans-Polyprenyl diphosphate + 1,4-Dihydroxy-2-naphthoate <=> Demethylmenaquinol + Diphosphate + CO2 (R10757, EC 2.5.1.74). Catalysed by 1,4-dihydroxy-2-naphthoate polyprenyltransferase: F6B93_03575.
9) Demethylmenaquinol => Menaquinol. Demethylmenaquinol + S-Adenosyl-L-methionine <=> Menaquinol + S-Adenosyl-L-homocysteine (R09736, EC 2.1.1.163). Catalysed by demethylmenaquinone methyltransferase / 2-methoxy-6-polyprenyl-1,4-benzoquinol methylase: F6B93_03690.

Reaction sequence 15 (genes listed for only part of it)
1) GTP => 2,5-Diamino-6-(5-phospho-D-ribosylamino)pyrimidin-4(3H)-one. Reaction R00425 (F6B93_09155), as in step 1 of reaction sequence 13.
2) 2,5-Diamino-6-(5-phospho-D-ribosylamino)pyrimidin-4(3H)-one => Dihydroneopterin phosphate. Reaction R11072. No gene is listed for this step.
3) Dihydroneopterin phosphate => 7,8-Dihydroneopterin. Reaction R04621. No gene is listed for this step.
4) 7,8-Dihydroneopterin => 6-(Hydroxymethyl)-7,8-dihydropterin. 7,8-Dihydroneopterin <=> Glycolaldehyde + 6-(Hydroxymethyl)-7,8-dihydropterin (R03504, EC 4.1.2.25). Catalysed by 7,8-dihydroneopterin aldolase/epimerase/oxygenase: folB (F6B93_20765).
5) 6-(Hydroxymethyl)-7,8-dihydropterin => 6-Hydroxymethyl-7,8-dihydropterin diphosphate. ATP + 6-(Hydroxymethyl)-7,8-dihydropterin <=> AMP + 6-Hydroxymethyl-7,8-dihydropterin diphosphate (R03503, EC 2.7.6.3). Catalysed by 2-amino-4-hydroxy-6-hydroxymethyldihydropteridine diphosphokinase: folK (F6B93_20760).
6) From the product of step 4: 6-(Hydroxymethyl)-7,8-dihydropterin => Dihydropteroate. 6-(Hydroxymethyl)-7,8-dihydropterin + 4-Aminobenzoate <=> Dihydropteroate + H2O (R03066, EC 2.5.1.15). Catalysed by dihydropteroate synthase: folP (F6B93_20770).
7) From the product of step 5: 6-Hydroxymethyl-7,8-dihydropterin diphosphate => Dihydropteroate. 6-Hydroxymethyl-7,8-dihydropterin diphosphate + 4-Aminobenzoate <=> Diphosphate + Dihydropteroate (R03067, EC 2.5.1.15). Catalysed by dihydropteroate synthase: folP.
8) Dihydropteroate => Dihydrofolate. ATP + Dihydropteroate + L-Glutamate <=> ADP + Orthophosphate + Dihydrofolate (R02237, EC 6.3.2.12, 6.3.2.17). Catalysed by dihydrofolate synthase / folylpolyglutamate synthase: F6B93_15435.
9) Dihydrofolate <=> Tetrahydrofolate. Tetrahydrofolate + NAD+ <=> Dihydrofolate + NADH + H+ (R00936, EC 1.5.1.3). Catalysed by dihydrofolate reductase: F6B93_07895. Alternatively: Tetrahydrofolate + NADP+ <=> Dihydrofolate + NADPH + H+ (R00939, EC 1.5.1.3). Catalysed by dihydrofolate reductase: F6B93_07895.

Reaction sequence 16
1) L-Glutamine => Carbamoyl phosphate. 2 ATP + L-Glutamine + HCO3- + H2O <=> 2 ADP + Orthophosphate + L-Glutamate + Carbamoyl phosphate (R00575, EC 6.3.5.5). Catalysed by carbamoyl-phosphate synthase large subunit: carB (F6B93_09030); carbamoyl-phosphate synthase small subunit: carA (F6B93_09025).
2) Carbamoyl phosphate => N-Carbamoyl-L-aspartate. Carbamoyl phosphate + L-Aspartate <=> Orthophosphate + N-Carbamoyl-L-aspartate (R01397, EC 2.1.3.2). Catalysed by aspartate carbamoyltransferase catalytic subunit: F6B93_09010.
3) N-Carbamoyl-L-aspartate => (S)-Dihydroorotate. (S)-Dihydroorotate + H2O <=> N-Carbamoyl-L-aspartate (R01993, EC 3.5.2.3). Catalysed by dihydroorotase: F6B93_09015.
4) (S)-Dihydroorotate => Orotate. (S)-Dihydroorotate + Quinone <=> Orotate + Hydroquinone (R01868, EC 1.3.5.2). Catalysed by dihydroorotate dehydrogenase: F6B93_13335.
5) Orotate + 5-Phospho-alpha-D-ribose 1-diphosphate => Orotidine 5'-phosphate. Orotidine 5'-phosphate + Diphosphate <=> Orotate + 5-Phospho-alpha-D-ribose 1-diphosphate (R01870, EC 2.4.2.10). Catalysed by orotate phosphoribosyltransferase: F6B93_02540.
6) Orotidine 5'-phosphate => UMP. Orotidine 5'-phosphate <=> UMP + CO2 (R00965, EC 4.1.1.23). Catalysed by orotidine-5'-phosphate decarboxylase: pyrF (F6B93_09035).

Reaction sequence 17 (genes listed for only part of it)
1) Sulfur-carrier protein => Adenylyl-[sulfur-carrier protein]. Reaction R07459. No gene is listed for this step.
2) Adenylyl-[sulfur-carrier protein] => Thiocarboxy-[sulfur-carrier protein]. Reaction R07461. No gene is listed for this step.
3) New starting compound: Glycine => Iminoglycine. Glycine + Oxygen <=> Iminoglycine + Hydrogen peroxide (R07463, EC 1.4.3.19). Catalysed by glycine oxidase: thiO (F6B93_02835).
4) 1-Deoxy-D-xylulose 5-phosphate + Iminoglycine + Thiocarboxy-[sulfur-carrier protein] => 2-[(2R,5Z)-2-Carboxy-4-methylthiazol-5(2H)-ylidene]ethyl phosphate. 1-Deoxy-D-xylulose 5-phosphate + Iminoglycine + Thiocarboxy-[sulfur-carrier protein] <=> 2-[(2R,5Z)-2-Carboxy-4-methylthiazol-5(2H)-ylidene]ethyl phosphate + Sulfur-carrier protein + 2 H2O (R10247, EC 2.8.1.10). Catalysed by thiazole synthase: thiG (F6B93_02845).
5) 2-[(2R,5Z)-2-Carboxy-4-methylthiazol-5(2H)-ylidene]ethyl phosphate => 2-(2-Carboxy-4-methylthiazol-5-yl)ethyl phosphate. Reaction R09977. No gene is listed for this step.
6) New starting compound: Aminoimidazole ribotide => 4-Amino-2-methyl-5-(phosphooxymethyl)pyrimidine. Aminoimidazole ribotide + S-Adenosyl-L-methionine <=> 4-Amino-2-methyl-5-(phosphooxymethyl)pyrimidine + 5'-Deoxyadenosine + L-Methionine + Formate + CO (R03472, EC 4.1.99.17). Catalysed by phosphomethylpyrimidine synthase: thiC (F6B93_02895).
7) 4-Amino-2-methyl-5-(phosphooxymethyl)pyrimidine => 4-Amino-5-hydroxymethyl-2-methylpyrimidine diphosphate. ATP + 4-Amino-2-methyl-5-(phosphooxymethyl)pyrimidine <=> ADP + 4-Amino-5-hydroxymethyl-2-methylpyrimidine diphosphate (R04509, EC 2.7.4.7). Catalysed by hydroxymethylpyrimidine/phosphomethylpyrimidine kinase: thiD (F6B93_02890).
8) 4-Amino-5-hydroxymethyl-2-methylpyrimidine diphosphate + 2-(2-Carboxy-4-methylthiazol-5-yl)ethyl phosphate => Thiamin monophosphate. 4-Amino-5-hydroxymethyl-2-methylpyrimidine diphosphate + 2-(2-Carboxy-4-methylthiazol-5-yl)ethyl phosphate <=> Thiamin monophosphate + Diphosphate + CO2 (R10712, EC 2.5.1.3). Catalysed by thiamine-phosphate pyrophosphorylase: F6B93_02830.
9) Thiamin monophosphate => Thiamin diphosphate. ATP + Thiamin monophosphate <=> ADP + Thiamin diphosphate (R00617, EC 2.7.4.16). Catalysed by thiamine-monophosphate kinase: F6B93_07020.

Reaction sequence 18 (genes listed for only part of it)
1) GTP => (8S)-3',8-Cyclo-7,8-dihydroguanosine 5'-triphosphate. GTP + S-Adenosyl-L-methionine + Reduced acceptor <=> (8S)-3',8-Cyclo-7,8-dihydroguanosine 5'-triphosphate + 5'-Deoxyadenosine + L-Methionine + Acceptor (R09394, EC 4.1.99.22). Catalysed by GTP 3',8-cyclase: moaA (F6B93_14510), moaA (F6B93_18850).
2) (8S)-3',8-Cyclo-7,8-dihydroguanosine 5'-triphosphate => Precursor Z. (8S)-3',8-Cyclo-7,8-dihydroguanosine 5'-triphosphate + H2O <=> Precursor Z + Diphosphate (R11372, EC 4.6.1.17). Catalysed by cyclic pyranopterin monophosphate synthase: moaC (F6B93_18875).
3) Precursor Z => Molybdopterin. Precursor Z + 2 Thiocarboxy-[sulfur-carrier protein] <=> Molybdopterin + 2 Sulfur-carrier protein (R09395, EC 2.8.1.12). Catalysed by molybdopterin synthase catalytic subunit: F6B93_18865.
4) Molybdopterin => Adenylated molybdopterin. Reaction R09726. No gene is listed for this step.
5) Adenylated molybdopterin => Molybdoenzyme molybdenum cofactor. Adenylated molybdopterin + Molybdate <=> Molybdoenzyme molybdenum cofactor + AMP + H2O (R09735, EC 2.10.1.1). Catalysed by molybdopterin molybdotransferase: F6B93_03010, F6B93_18000.

Reaction sequence 19 (genes listed for only part of it)
1) Tetrahydrofolate => 5,10-Methylenetetrahydrofolate. 5,10-Methylenetetrahydrofolate + Glycine + H2O <=> Tetrahydrofolate + L-Serine (R00945, EC 2.1.2.1). Catalysed by glycine hydroxymethyltransferase: F6B93_00920, F6B93_17490.
2) 5,10-Methylenetetrahydrofolate <=> 5,10-Methenyltetrahydrofolate. 5,10-Methylenetetrahydrofolate + NADP+ <=> 5,10-Methenyltetrahydrofolate + NADPH (R01220, EC 1.5.1.5). Catalysed by methylenetetrahydrofolate dehydrogenase (NADP+) / methenyltetrahydrofolate cyclohydrolase: F6B93_05065.
3) 5,10-Methenyltetrahydrofolate <=> 10-Formyltetrahydrofolate. 5,10-Methenyltetrahydrofolate + H2O <=> 10-Formyltetrahydrofolate + H+ (R01655, EC 3.5.4.9). Catalysed by methylenetetrahydrofolate dehydrogenase (NADP+) / methenyltetrahydrofolate cyclohydrolase: F6B93_05065.
4) 10-Formyltetrahydrofolate => Tetrahydrofolate. Reaction R00943. No gene is listed for this step.

Further reactions
  Cobalt-sirohydrochlorin => Cobalt-factor III. Cobalt-sirohydrochlorin + S-Adenosyl-L-methionine <=> Cobalt-factor III + S-Adenosyl-L-homocysteine (R05808, EC 2.1.1.151). Catalysed by precorrin-2 C20-methyltransferase / precorrin-3B C17-methyltransferase: F6B93_12995.
  Cobalt-precorrin 4 => Cobalt-precorrin 5A. Cobalt-precorrin 4 + S-Adenosyl-L-methionine <=> Cobalt-precorrin 5A + S-Adenosyl-L-homocysteine (R05810, EC 2.1.1.271). Catalysed by precorrin-4/cobalt-precorrin-4 C11-methyltransferase: cobM.
  Cobalt-precorrin 6 => Cobalt-dihydro-precorrin 6. Cobalt-precorrin 6 + NADH + H+ <=> Cobalt-dihydro-precorrin 6 + NAD+ (R05812, EC 1.3.1.106). Catalysed by precorrin-6A/cobalt-precorrin-6A reductase: F6B93_13050.
  Cobalt-dihydro-precorrin 6 => Cobalt-precorrin 7. Cobalt-dihydro-precorrin 6 + S-Adenosyl-L-methionine <=> Cobalt-precorrin 7 + S-Adenosyl-L-homocysteine + CO2 (R07774, EC 2.1.1.196). Catalysed by precorrin-6B C5,15-methyltransferase / cobalt-precorrin-6B C5,C15-methyltransferase: cbiE.
  Cobalt-precorrin 7 => Cobalt-precorrin 8. Cobalt-precorrin 7 + S-Adenosyl-L-methionine <=> Cobalt-precorrin 8 + S-Adenosyl-L-homocysteine (R07775, EC 2.1.1.289). Catalysed by precorrin-6B C5,15-methyltransferase / cobalt-precorrin-6B C5,C15-methyltransferase: cbiE.
  Cobalt-precorrin 8 <=> Cobyrinate (R05814, EC 5.4.99.60). Catalysed by precorrin-8X/cobalt-precorrin-8 methylmutase: F6B93_12990.
  Cobyrinate => Cob(II)yrinate a,c diamide. Cobyrinate + 2 L-Glutamine + 2 ATP + 2 H2O <=> Cob(II)yrinate a,c diamide + 2 L-Glutamate + 2 ADP + 2 Orthophosphate (R05815, EC 6.3.5.11). Catalysed by cobyrinic acid a,c-diamide synthase: F6B93_07625.
  3-Ketoglutaryl-[acp] methyl ester => 3-Hydroxyglutaryl-[acp] methyl ester. 3-Ketoglutaryl-[acp] methyl ester + NADPH + H+ <=> 3-Hydroxyglutaryl-[acp] methyl ester + NADP+ (R10116, EC 1.1.1.100). Catalysed by 3-oxoacyl-[acyl-carrier protein] reductase: F6B93_01920, F6B93_12870, fabG (F6B93_16140).
  3-Ketopimeloyl-[acp] methyl ester => 3-Hydroxypimeloyl-[acp] methyl ester. 3-Ketopimeloyl-[acp] methyl ester + NADPH + H+ <=> 3-Hydroxypimeloyl-[acp] methyl ester + NADP+ (R10120, EC 1.1.1.100). Catalysed by 3-oxoacyl-[acyl-carrier protein] reductase: F6B93_01920, F6B93_12870, fabG.
  2-Methoxy-6-all-trans-polyprenyl-1,4-benzoquinol => 5-Methoxy-2-methyl-3-(all-trans-polyprenyl)benzene-1,4-diol. S-Adenosyl-L-methionine + 2-Methoxy-6-all-trans-polyprenyl-1,4-benzoquinol <=> S-Adenosyl-L-homocysteine + 5-Methoxy-2-methyl-3-(all-trans-polyprenyl)benzene-1,4-diol (R09737, EC 2.1.1.201). Catalysed by demethylmenaquinone methyltransferase / 2-methoxy-6-polyprenyl-1,4-benzoquinol methylase: F6B93_03690.
  D-Fructose 6-phosphate => D-Mannose 6-phosphate. D-Mannose 6-phosphate <=> D-Fructose 6-phosphate (R00772, EC 5.3.1.8). Catalysed by mannose-6-phosphate isomerase: manA (F6B93_05520).
  D-Mannose 1-phosphate => GDP-mannose. GTP + D-Mannose 1-phosphate <=> Diphosphate + GDP-mannose (R00885, EC 2.7.7.13). Catalysed by mannose-1-phosphate guanylyltransferase: F6B93_05465.
  D-Glucose 1-phosphate => UDP-glucose. UTP + D-Glucose 1-phosphate <=> Diphosphate + UDP-glucose (R00289, EC 2.7.7.9). Catalysed by UTP--glucose-1-phosphate uridylyltransferase: F6B93_18005.
  UDP-glucose => UDP-glucuronate. UDP-glucose + H2O + 2 NAD+ <=> UDP-glucuronate + 2 NADH + 2 H+ (R00286, EC 1.1.1.22). Catalysed by UDPglucose 6-dehydrogenase: F6B93_02315.
  2-Oxo-3-hydroxy-4-phosphobutanoate <=> O-Phospho-4-hydroxy-L-threonine. O-Phospho-4-hydroxy-L-threonine + 2-Oxoglutarate <=> 2-Oxo-3-hydroxy-4-phosphobutanoate + L-Glutamate (R05085, EC 2.6.1.52). Catalysed by phosphoserine aminotransferase: F6B93_18780.
  Pyridoxine phosphate => Pyridoxal phosphate. Pyridoxine phosphate + Oxygen <=> Hydrogen peroxide + Pyridoxal phosphate (R00278, EC 1.4.3.5). Catalysed by pyridoxamine 5'-phosphate oxidase: pdxH (F6B93_08600), pdxH (F6B93_18770).
  (2S)-2-Phospholactate => (2S)-Lactyl-2-diphospho-5'-guanosine. (2S)-2-Phospholactate + GTP <=> (2S)-Lactyl-2-diphospho-5'-guanosine + Diphosphate (R09397, EC 2.7.7.68). Catalysed by 2-phospho-L-lactate/phosphoenolpyruvate guanylyltransferase: cofC (F6B93_07000).
  (2S)-Lactyl-2-diphospho-5'-guanosine + 7,8-Didemethyl-8-hydroxy-5-deazariboflavin => Coenzyme F420-0. 7,8-Didemethyl-8-hydroxy-5-deazariboflavin + (2S)-Lactyl-2-diphospho-5'-guanosine <=> Coenzyme F420-0 + GMP (R09398, EC 2.7.8.28). Catalysed by LPPG:FO 2-phospho-L-lactate transferase: F6B93_05485.
  3-Aminopropanal => beta-Alanine. 3-Aminopropanal + NAD+ + H2O <=> beta-Alanine + NADH + H+ (R00904, EC 1.2.1.3). Catalysed by aldehyde dehydrogenase (NAD+): F6B93_01355, F6B93_01810, F6B93_02445, F6B93_15945, F6B93_16980, F6B93_19900.
  8-Amino-7-(carboxyamino)nonanoate => Dethiobiotin. 8-Amino-7-(carboxyamino)nonanoate + ATP <=> Dethiobiotin + ADP + Orthophosphate (R12934, EC 6.3.3.3). Catalysed by dethiobiotin synthetase: bioD.
  L-Glutamate => gamma-L-Glutamyl-L-cysteine. ATP + L-Glutamate + L-Cysteine <=> ADP + Orthophosphate + gamma-L-Glutamyl-L-cysteine (R00894, EC 6.3.2.2). Catalysed by glutamate---cysteine ligase: egtA (F6B93_21320).
  D-Ribose 5-phosphate + D-Glyceraldehyde 3-phosphate + L-Glutamine => Pyridoxal phosphate. D-Ribose 5-phosphate + D-Glyceraldehyde 3-phosphate + L-Glutamine <=> Pyridoxal phosphate + L-Glutamate + 3 H2O + Orthophosphate (R10089, EC 4.3.3.6). Catalysed by pyridoxal 5'-phosphate synthase pdxS subunit: pdxS (F6B93_08605); pyridoxal 5'-phosphate synthase pdxT subunit: pdxT (F6B93_08615).
  Chorismate => 4-Amino-4-deoxychorismate. Chorismate + L-Glutamine <=> 4-Amino-4-deoxychorismate + L-Glutamate (R01716, EC 2.6.1.85). Catalysed by para-aminobenzoate synthetase component II: F6B93_00075; para-aminobenzoate synthetase component I: F6B93_17905.
  4-Amino-4-deoxychorismate => 4-Aminobenzoate. 4-Amino-4-deoxychorismate <=> 4-Aminobenzoate + Pyruvate (R05553, EC 4.1.3.38). Catalysed by 4-amino-4-deoxychorismate lyase: F6B93_19570.
  Heme => Heme O. Heme + H2O + trans,trans-Farnesyl diphosphate <=> Heme O + Diphosphate (R07411, EC 2.5.1.141). Catalysed by heme o synthase: F6B93_09365.
  Heme O => Heme A. Heme O + H2O + 2 Acceptor <=> Heme A + 2 Reduced acceptor (R07412, EC 1.17.99.9). Catalysed by heme a synthase: F6B93_09380.
  GTP => 7,8-Dihydroneopterin 3'-triphosphate. GTP + H2O <=> 7,8-Dihydroneopterin 3'-triphosphate + Formate (R00424, EC 3.5.4.16). Catalysed by GTP cyclohydrolase IA: folE (F6B93_19755), folE (F6B93_20775).
  4-Methyl-5-(2-phosphooxyethyl)thiazole + 4-Amino-5-hydroxymethyl-2-methylpyrimidine diphosphate => Thiamin monophosphate. 4-Amino-5-hydroxymethyl-2-methylpyrimidine diphosphate + 4-Methyl-5-(2-phosphooxyethyl)thiazole <=> Diphosphate + Thiamin monophosphate (R03223, EC 2.5.1.3). Catalysed by thiamine-phosphate pyrophosphorylase: F6B93_02830.
  NAD+ => NADP+. ATP + NAD+ <=> ADP + NADP+ (R00104, EC 2.7.1.23). Catalysed by NAD+ kinase: F6B93_10460.
  Dihydrofolate <=> Folate. Dihydrofolate + NAD+ <=> Folate + NADH + H+ (R02235, EC 1.5.1.3). Catalysed by dihydrofolate reductase: F6B93_07895.
  Folate => Tetrahydrofolate. Tetrahydrofolate + 2 NAD+ <=> Folate + 2 NADH + 2 H+ (R00937, EC 1.5.1.3). Catalysed by dihydrofolate reductase: F6B93_07895.
  Tetrahydrofolate <=> THF-L-glutamate. ATP + Tetrahydrofolate + L-Glutamate <=> ADP + Orthophosphate + THF-L-glutamate (R00942, EC 6.3.2.17). Catalysed by dihydrofolate synthase / folylpolyglutamate synthase: F6B93_15435.
  Folate => Tetrahydrofolate. Tetrahydrofolate + 2 NADP+ <=> Folate + 2 NADPH + 2 H+ (R00940, EC 1.5.1.3). Catalysed by dihydrofolate reductase: F6B93_07895.
  Dihydrofolate <=> Folate. Dihydrofolate + NADP+ <=> Folate + NADPH + H+ (R02236, EC 1.5.1.3). Catalysed by dihydrofolate reductase: F6B93_07895.
  4-Amino-5-hydroxymethyl-2-methylpyrimidine => 4-Amino-2-methyl-5-(phosphooxymethyl)pyrimidine. ATP + 4-Amino-5-hydroxymethyl-2-methylpyrimidine <=> ADP + 4-Amino-2-methyl-5-(phosphooxymethyl)pyrimidine (R03471, EC 2.7.1.49). Catalysed by hydroxymethylpyrimidine/phosphomethylpyrimidine kinase: thiD.
  Enzyme N6-(dihydrolipoyl)lysine <=> Enzyme N6-(lipoyl)lysine. Enzyme N6-(dihydrolipoyl)lysine + NAD+ <=> Enzyme N6-(lipoyl)lysine + NADH + H+ (R07618, EC 1.8.1.4). Catalysed by dihydrolipoyl dehydrogenase: lpdA (F6B93_03155).
  L-Methionine => S-Adenosyl-L-methionine. Orthophosphate + Diphosphate + S-Adenosyl-L-methionine <=> ATP + L-Methionine + H2O (R00177, EC 2.5.1.6). Catalysed by S-adenosylmethionine synthetase: F6B93_09060.
  Nicotinamide => Nicotinate. Nicotinamide + H2O <=> Nicotinate + Ammonia (R01268, EC 3.5.1.19). Catalysed by nicotinamidase/pyrazinamidase: pncA (F6B93_12890).
  Nicotinate => Nicotinate D-ribonucleotide. Nicotinate D-ribonucleotide + Diphosphate + ADP + Orthophosphate <=> Nicotinate + 5-Phospho-alpha-D-ribose 1-diphosphate + ATP + H2O + H+ (R01724, EC 6.3.4.21). Catalysed by nicotinate phosphoribosyltransferase: F6B93_16255.
  Cob(I)alamin => Cobamide coenzyme. ATP + Cob(I)alamin <=> Triphosphate + Cobamide coenzyme (R01492, EC 2.5.1.17). Catalysed by cob(I)alamin adenosyltransferase: F6B93_16355; cob(I)alamin adenosyltransferase: cobO.
  L-Cysteine => [Enzyme]-S-sulfanylcysteine. [Enzyme]-cysteine + L-Cysteine <=> [Enzyme]-S-sulfanylcysteine + L-Alanine (R07460, EC 2.8.1.7). Catalysed by cysteine desulfurase: F6B93_06840.
  Reduced FMN => Dimethylbenzimidazole. Reduced FMN + Oxygen <=> Dimethylbenzimidazole + D-Erythrose 4-phosphate + H2O (R09083, EC 1.13.11.79). Catalysed by 5,6-dimethylbenzimidazole synthase: bluB (F6B93_02175).
  7,8-Dihydrobiopterin => Tetrahydrobiopterin. Tetrahydrobiopterin + NADP+ <=> 7,8-Dihydrobiopterin + NADPH + H+ (R11765, EC 1.5.1.3). Catalysed by dihydrofolate reductase: F6B93_07895.
  THF-polyglutamate <=> THF-polyglutamate. ATP + THF-polyglutamate(n) + L-Glutamate <=> ADP + Orthophosphate + THF-polyglutamate(n+1) (R04241, EC 6.3.2.17). Catalysed by dihydrofolate synthase / folylpolyglutamate synthase: F6B93_15435.

Name of this pathway: Biosynthesis of cofactors - Mycobacterium spongiae
KEGG pathway mspg01240

Modules complete in this genome
  Adenine ribonucleotide biosynthesis, IMP => ADP,ATP (M00049)
  Pyrimidine ribonucleotide biosynthesis, UMP => UDP/UTP,CDP/CTP (M00052)
  NAD biosynthesis, aspartate => quinolinate => NAD (M00115)
  Pantothenate biosynthesis, valine/L-aspartate => pantothenate (M00119)
  Coenzyme A biosynthesis, pantothenate => CoA (M00120)
  Cobalamin biosynthesis, cobyrinate a,c-diamide => cobalamin (M00122)
  Biotin biosynthesis, pimeloyl-ACP/CoA => biotin (M00123)
  Siroheme biosynthesis, glutamyl-tRNA => siroheme (M00846)
  Lipoic acid biosynthesis, plants and bacteria, octanoyl-ACP => dihydrolipoyl-E2/H (M00881)
  Heme biosynthesis, bacteria, glutamyl-tRNA => coproporphyrin III => heme (M00926)
  Pyridoxal phosphate biosynthesis, R5P + glyceraldehyde-3P + glutamine => pyridoxal-P (M00916)
